Cardiolipin Biosynthesis CL(a-13:0/i-24:0/i-15:0/i-19:0) (SMP0048974, PW049882)

Organism: Homo sapiens
Category: Disease

Summary
Cardiolipin (CL) is an important component of the inner mitochondrial membrane where it constitutes about 20% of the total lipid composition. It is essential for the optimal function of numerous enzymes that are involved in mitochondrial energy metabolism. (Wikipedia) Cardiolipin biosynthesis occurs mainly in the mitochondria, but there also exists an alternative synthesis route for CDP-diacylglycerol that takes place in the endoplasmic reticulum. This second route may supplement this pathway. All membrane-localized enzymes are coloured dark green in the image. First, dihydroxyacetone phosphate (or glycerone phosphate) from glycolysis is used by the cytosolic enzyme glycerol-3-phosphate dehydrogenase [NAD(+)] to synthesize sn-glycerol 3-phosphate. Second, the mitochondrial outer membrane enzyme glycerol-3-phosphate acyltransferase esterifies an acyl-group to the sn-1 position of sn-glycerol 3-phosphate to form 1-acyl-sn-glycerol 3-phosphate (lysophosphatidic acid or LPA). Third, the enzyme 1-acyl-sn-glycerol-3-phosphate acyltransferase converts LPA into phosphatidic acid (PA or 1,2-diacyl-sn-glycerol 3-phosphate) by esterifying an acyl-group to the sn-2 position of the glycerol backbone. PA is then transferred to the inner mitochondrial membrane to continue cardiolipin synthesis. Fourth, magnesium-dependent phosphatidate cytidylyltransferase catalyzes the conversion of PA into CDP-diacylglycerol. Fifth, CDP-diacylglycerol--glycerol-3-phosphate 3-phosphatidyltransferase synthesizes phosphatidylglycerophosphate (PGP). Sixth, phosphatidylglycerophosphatase and protein-tyrosine phosphatase dephosphorylates PGP to form phosphatidylglycerol (PG). Last, cardiolipin synthase catalyzes the synthesis of cardiolipin by transferring a phosphatidyl group from a second CDP-diacylglycerol to PG. It requires a divalent metal cation cofactor. Newly synthesized cardiolipins undergo remodeling, a process carried out by the enzyme tafazzin. A mutated tafazzin gene disrupts this post-synthetic remodeling and causes Barth syndrome (BTHS), an X-linked human disease (PMID: 16973164). BTHS patients seem to lack acyl specificity and consequently, many potential cardiolipin species can exist (PMID: 16226238).

Steps
1. NADH + Dihydroxyacetone phosphate + Hydrogen Ion => NAD + Glycerol 3-phosphate; enzyme: Glycerol-3-phosphate dehydrogenase [NAD(+)], cytoplasmic (GPD1)
2. Anteisotridecanoyl-CoA + Glycerol 3-phosphate => Coenzyme A + LPA(a-13:0/0:0); enzyme: Glycerol-3-phosphate acyltransferase 1, mitochondrial (GPAM)
3. Isotetracosanoyl-CoA + LPA(a-13:0/0:0) => Coenzyme A + PA(a-13:0/i-24:0); enzyme: 1-acyl-sn-glycerol-3-phosphate acyltransferase epsilon (AGPAT5)
4. PA(a-13:0/i-24:0) + Cytidine triphosphate => CDP-DG(a-13:0/i-24:0) + Pyrophosphate; enzyme: Phosphatidate cytidylyltransferase 2 (CDS2); EC 2.7.7.41
5. CDP-DG(a-13:0/i-24:0) + Glycerol 3-phosphate => Cytidine monophosphate + PGP(a-13:0/i-24:0); enzyme: CDP-diacylglycerol--glycerol-3-phosphate 3-phosphatidyltransferase, mitochondrial (PGS1); EC 2.7.8.5
6. Water + PGP(a-13:0/i-24:0) => PG(a-13:0/i-24:0) + Phosphate; enzyme: Phosphatidylglycerophosphatase and protein-tyrosine phosphatase 1 (PTPMT1)
7. CDP-DG(i-15:0/i-19:0) + PG(a-13:0/i-24:0) => Cytidine monophosphate + CL(a-13:0/i-24:0/i-15:0/i-19:0); enzyme: Cardiolipin synthase (CRLS1)

Linked pathways
Glycolysis via Dihydroxyacetone phosphate

Proteins
Phosphatidate cytidylyltransferase 2 (CDS2, O95674); Cardiolipin synthase (CRLS1, Q9UJA2); CDP-diacylglycerol--glycerol-3-phosphate 3-phosphatidyltransferase, mitochondrial (PGS1, Q32NB8); Glycerol-3-phosphate acyltransferase 1, mitochondrial (GPAM, Q9HCL2); Glycerol-3-phosphate dehydrogenase [NAD(+)], cytoplasmic (GPD1, P21695); Phosphatidylglycerophosphatase and protein-tyrosine phosphatase 1 (PTPMT1, Q8WUK0); 1-acyl-sn-glycerol-3-phosphate acyltransferase epsilon (AGPAT5, Q9NUQ2)

Metabolites
Anteisotridecanoyl-CoA; CDP-DG(a-13:0/i-24:0); CDP-DG(i-15:0/i-19:0); CL(a-13:0/i-24:0/i-15:0/i-19:0); Coenzyme A; Cytidine monophosphate; Cytidine triphosphate; Dihydroxyacetone phosphate; Glycerol 3-phosphate; Hydrogen Ion; Isotetracosanoyl-CoA; LPA(a-13:0/0:0); NAD; NADH; PA(a-13:0/i-24:0); PG(a-13:0/i-24:0); PGP(a-13:0/i-24:0); Phosphate; Pyrophosphate; Water

References
PMID 16678169, PMID 21173190, PMID 22409430, PMID 18238778, PMID 16460752, PMID 24549054, PMID 7772607, PMID 14702039, PMID 17974005